SRR9220682.asm1 (Gibbons-Lab/2021_microbiome_course_data): Iron uptake and metabolism
Organism: an organism or community that the file does not name
6 reactions and 3 genes.
The model file names no subsystems; reactions are grouped by the subsystem or pathway that their identifiers have in BiGG, VMH, KEGG or MetaCyc, so a group may be only a fragment of its pathway.

1. Iron transport from ferric dicitrate via ABC system  periplasm (FE3DCIT2abcpp)
   ATP [cytosol] + Fe(III)dicitrate [periplasm] + H2O [cytosol] → ADP [cytosol] + Fe(III)dicitrate [cytosol] + H+ [cytosol] + Phosphate [cytosol]
   Genes: k141_12_113 and k141_12_114

2. Ferric dicitrate chelation (FE3DCITCH)
   2 Citrate + Iron (Fe3+) ⇌ Fe(III)dicitrate  (cytosol)
   Genes: none (spontaneous)

3. Ferrypioverdine  Pputida specific  Ton dependent transport (FE3PYOVD2tonex)
   Ferrypyoverdine P putida KT2440 specific [extracellular space] + H+ [periplasm] → Ferrypyoverdine P putida KT2440 specific [periplasm] + H+ [cytosol]

4. Ferrypyoverdine  dissociation reduction  Pputida specific (FE3PYOVDDR2)
   2 Ferrypyoverdine P putida KT2440 specific + Reduced pyrroloquinoline-quinone ⇌ 2 Fe2+ + 2 H+ + Pyrroloquinoline-quinone + 2 Pyoverdine P putida specific  (periplasm)

5. Pyoverdine export system (PYOVD2tex)
   ATP [cytosol] + H2O [cytosol] + Pyoverdine P putida specific [periplasm] → ADP [cytosol] + H+ [cytosol] + Phosphate [cytosol] + Pyoverdine P putida specific [extracellular space]
   Genes: k141_42_225

6. Ferripyoverdine complex formation  P putida KT2440 specific (FE3PYOVDL2)
   Iron (Fe3+) + Pyoverdine P putida specific ⇌ Ferrypyoverdine P putida KT2440 specific  (extracellular space)
   Genes: none (spontaneous)

Genes: k141_12_113, k141_12_114, k141_42_225